Oscillatoria-nigro-viridis (paromita98/RECONSTRUCTION-OF-GENOME-SCALE-METABOLIC-MODEL): glycogen degradation I
Organism: an organism or community that the file does not name
24 reactions and 3 genes.

1. sucrose glucohydrolase (rxn00575_c0), EC 3.2.1.20
   H2O + Sucrose -> D-Glucose + D-Fructose  (cytosol)
   Genes: NC_019729_1_2926760_2928193

2. ATP:D-glucose 6-phosphotransferase (rxn00216_c0), EC 2.7.1.1, 2.7.1.2
   D-Glucose + ATP -> H+ + ADP + D-glucose-6-phosphate  (cytosol)

3. alpha-D-Glucose 1-phosphate 1,6-phosphomutase (rxn00704_c0), EC 5.4.2.2, 2.7.5.1
   Glucose-1-phosphate <-> D-glucose-6-phosphate  (cytosol)

4. Amylomaltase (maltotriose) (rxn08126_c0), EC 2.4.1.25, 2.4.1.3
   Maltose + Amylotriose <-> D-Glucose + Maltotetraose  (cytosol)
   Genes: NC_019729_1_701899_703389

5. Amylomaltase (maltotetraose) (rxn08127_c0), EC 2.4.1.25, 2.4.1.3
   Maltose + Maltotetraose <-> D-Glucose + Maltopentaose  (cytosol)
   Genes: NC_019729_1_701899_703389

6. Amylomaltase (maltopentaose) (rxn08128_c0), EC 2.4.1.25, 2.4.1.3
   Maltose + Maltopentaose <-> D-Glucose + Maltohexaose  (cytosol)
   Genes: NC_019729_1_701899_703389

7. Amylomaltase (maltohexaose) (rxn08129_c0), EC 2.4.1.25, 2.4.1.3
   Maltose + Maltohexaose <-> D-Glucose + Maltoheptaose  (cytosol)
   Genes: NC_019729_1_701899_703389

8. D-Ribose 1,5-phosphomutase (rxn00778_c0), EC 5.4.2.2, 2.7.5.1
   Ribose 1-phosphate <-> ribose-5-phosphate  (cytosol)

9. alpha-D-Hexose 1-phosphate 1,6-phosphomutase (rxn02379_c0), EC 5.4.2.2, 2.7.5.1
   alpha-D-Hexose 1-phosphate <-> alpha-D-Hexose 6-phosphate  (cytosol)

10. Maltodextrin glucosidase (maltotriose) (rxn05746_c0), EC 3.2.1.20
   H2O + Amylotriose -> Maltose + D-Glucose  (cytosol)
   Genes: NC_019729_1_2926760_2928193

11. maltose glucohydrolase (rxn00022_c0), EC 3.2.1.20
   H2O + Maltose -> 2 D-Glucose  (cytosol)
   Genes: NC_019729_1_2926760_2928193

12. 1,4-alpha-D-Glucan:orthophosphate alpha-D-glucosyltransferase (rxn06096_c0), EC 2.4.1.1
   Phosphate + Starch -> Glucose-1-phosphate + Amylose  (cytosol)
   Genes: NC_019729_1_1120273_1122351

13. glycogen phosphorylase (rxn10363_c0), EC 2.4.1.1
   Phosphate + branching glycogen <-> Glucose-1-phosphate + glycogen(n-1)branch  (cytosol)
   Genes: NC_019729_1_1120273_1122351

14. alpha-D-glucose 1,6-phosphomutase (rxn12204_c0), EC 5.4.2.2, 2.7.5.1
   Glucose-1-phosphate <-> beta-D-Glucose 6-phosphate  (cytosol)

15. Maltodextrin glucosidase (dextrin) (rxn09989_c0), EC 3.2.1.20
   5 H2O + Dextrin -> 6 D-Glucose  (cytosol)
   Genes: NC_019729_1_2926760_2928193

16. maltose glucohydrolase (rxn15010_c0), EC 3.2.1.20
   H2O + alpha-Maltose -> 2 ALPHA-D-GLUCOSE  (cytosol)
   Genes: NC_019729_1_2926760_2928193

17. ATP:alpha-D-glucose 6-phosphotransferase (rxn15249_c0), EC 2.7.1.1, 2.7.1.2
   ATP + ALPHA-D-GLUCOSE -> H+ + ADP + 6-O-phosphonato-alpha-D-glucopyranose  (cytosol)

18. maltose glucohydrolase (rxn15011_c0), EC 3.2.1.20
   H2O + beta-Maltose -> 2 ALPHA-D-GLUCOSE  (cytosol)
   Genes: NC_019729_1_2926760_2928193

19. sucrose glucohydrolase (rxn15067_c0), EC 3.2.1.20
   H2O + Sucrose -> D-Fructose + beta-D-Glucose  (cytosol)
   Genes: NC_019729_1_2926760_2928193

20. ATP:beta-D-glucose 6-phosphotransferase (rxn01169_c0), EC 2.7.1.1, 2.7.1.2
   ATP + beta-D-Glucose -> H+ + ADP + beta-D-Glucose 6-phosphate  (cytosol)

21. sucrose glucohydrolase (rxn15068_c0), EC 3.2.1.20
   H2O + Sucrose -> D-Fructose + ALPHA-D-GLUCOSE  (cytosol)
   Genes: NC_019729_1_2926760_2928193

22. D-Ribose 1,5-phosphomutase (rxn15115_c0), EC 5.4.2.2, 2.7.5.1
   Ribose 1-phosphate <-> alpha-D-Ribose 5-phosphate  (cytosol)

23. R06185 (rxn15594_c0), EC 2.4.1.1
   Phosphate + Dextrin -> Glucose-1-phosphate + Amylose  (cytosol)
   Genes: NC_019729_1_1120273_1122351

24. maltodextrin glucosidase (rxn90024_c0), EC 3.2.1.20
   3 H2O + Maltodextrin -> 4 D-Glucose  (cytosol)
   Genes: NC_019729_1_2926760_2928193